One subsystem of Lactobacillus plantarum 90sk (Tjmoutinho/Lactobacillus), a genome-scale metabolic model of Lactiplantibacillus plantarum: 9 reactions and 12 genes.
The model file names no subsystems; reactions are grouped by the subsystem or pathway that their identifiers have in BiGG, VMH, KEGG or MetaCyc, so a group may be only a fragment of its pathway.

- NAD + Sorbitol 6-phosphate <-> NADH + H+ + D-fructose-6-phosphate in the cytosol. D-sorbitol-6-phosphate:NAD 2-oxidoreductase (EC 1.1.1.140), encoded by 1590__SBML_DOTKSBML_DOT__peg_._2062 or 1590__SBML_DOTKSBML_DOT__peg_._2062.
- ATP + L-Fucose <-> ADP + H+ + L-Fucose 1-phosphate in the cytosol. ATP:6-deoxy-L-galactose 1-phosphotransferase (EC 2.7.1.52), encoded by 1590__SBML_DOTKSBML_DOT__peg_._2625.
- ATP + D-Fructose <-> ADP + H+ + D-fructose-1-phosphate in the cytosol. ATP:D-fructose 1-phosphotransferase (EC 2.7.1.3), encoded by 1590__SBML_DOTKSBML_DOT__peg_._1022.
- ATP + D-fructose-1-phosphate <-> ADP + H+ + D-fructose-1,6-bisphosphate in the cytosol. ATP:D-fructose-1-phosphate 6-phosphotransferase (EC 2.7.1.56), encoded by 1590__SBML_DOTKSBML_DOT__peg_._2625 or 1590__SBML_DOTKSBML_DOT__peg_._1773.
- D-fructose-1-phosphate <-> Glycerone-phosphate + D-Glyceraldehyde in the cytosol. D-Fructose 1-phosphate D-glyceraldehyde-3-phosphate-lyase (EC 4.1.2.13), encoded by 1590__SBML_DOTKSBML_DOT__peg_._1501.
- L-Rhamnulose 1-phosphate <-> Glycerone-phosphate + L-Lactaldehyde in the cytosol. L-Rhamnulose-1-phosphate lactaldehyde-lyase (EC 4.1.2.19), encoded by 1590__SBML_DOTKSBML_DOT__peg_._1683 or (1590__SBML_DOTKSBML_DOT__peg_._1710 or 1590__SBML_DOTKSBML_DOT__peg_._1933).
- ATP + D-Glyceraldehyde <-> ADP + H+ + Glyceraldehyde3-phosphate in the cytosol. ATP:D-glyceraldehyde 3-phosphotransferase (EC 2.7.1.28), encoded by 1590__SBML_DOTKSBML_DOT__peg_._2776.
- L-Rhamnose <-> L-Rhamnulose in the cytosol. L-Rhamnose ketol-isomerase (EC 5.3.1.14), encoded by (1590__SBML_DOTKSBML_DOT__peg_._1681 or 1590__SBML_DOTKSBML_DOT__peg_._1682) or (1590__SBML_DOTKSBML_DOT__peg_._1681 or 1590__SBML_DOTKSBML_DOT__peg_._1682).
- ATP + L-Rhamnulose <-> ADP + H+ + L-Rhamnulose 1-phosphate in the cytosol. ATP:L-rhamnulose 1-phosphotransferase (EC 2.7.1.5), encoded by 1590__SBML_DOTKSBML_DOT__peg_._1679.

Genes: 1590__SBML_DOTKSBML_DOT__peg_._2776, 1590__SBML_DOTKSBML_DOT__peg_._2625, 1590__SBML_DOTKSBML_DOT__peg_._1773, 1590__SBML_DOTKSBML_DOT__peg_._1679, 1590__SBML_DOTKSBML_DOT__peg_._2062, 1590__SBML_DOTKSBML_DOT__peg_._1022, 1590__SBML_DOTKSBML_DOT__peg_._1501, 1590__SBML_DOTKSBML_DOT__peg_._1681, 1590__SBML_DOTKSBML_DOT__peg_._1682, 1590__SBML_DOTKSBML_DOT__peg_._1683, 1590__SBML_DOTKSBML_DOT__peg_._1710, 1590__SBML_DOTKSBML_DOT__peg_._1933

Subsystem: Fructose and mannose metabolism